Nucleotide Salvage Pathway in an organism or community that the file does not name
Subsystem of AA7 (Toepfer-Lab/C7-maize-syncom), a genome-scale metabolic model of an organism or community that the file does not name. It holds 92 reactions and 103 genes.
The model file names no subsystems; reactions are grouped by the subsystem or pathway that their identifiers have in BiGG, VMH, KEGG or MetaCyc, so a group may be only a fragment of its pathway.

1. Adenylate kinase, EC 2.7.4.3
   AMP + ATP <-> 2 ADP  (cytosol)
   Genes: WP_028691565.1
   Rhea 12973, 12974; KEGG R00127; MetaNetX MNXR95450

2. Adentylate kinase (GTP), EC 2.7.4.10, 2.7.4.4
   AMP + GTP <-> ADP + GDP  (cytosol)
   Genes: WP_028691565.1
   Rhea 29863, 29864; MetaNetX MNXR95452

3. Adenylate cyclase, EC 4.6.1.1
   ATP -> CAMP + Diphosphate  (cytosol)
   Genes: WP_027919985.1 or WP_079226249.1 or WP_079230374.1
   Rhea 15389, 15390; KEGG R00089; MetaNetX MNXR95444

4. 3',5'-cyclic-nucleotide phosphodiesterase, EC 3.1.4.17, 3.1.4.53
   CAMP + H2O -> AMP + H+  (cytosol)
   Genes: WP_079227619.1 or WP_079229935.1
   Rhea 25277, 25278; KEGG R00191; MetaNetX MNXR95886

5. ADPribose diphosphatase, EC 3.6.1.13
   ADPribose + H2O -> AMP + 2 H+ + Alpha-D-Ribose 5-phosphate  (cytosol)
   Genes: WP_027917604.1 or WP_079228718.1 or WP_079228819.1 or WP_079229936.1
   MetaNetX MNXR95480

6. AMP nucleosidase, EC 3.2.2.4
   AMP + H2O -> Adenine + Alpha-D-Ribose 5-phosphate  (cytosol)
   Genes: WP_027917749.1
   MetaNetX MNXR95827

7. Adenine deaminase, EC 3.5.4.2
   Adenine + H2O + H+ -> Hypoxanthine + Ammonium  (cytosol)
   Genes: WP_027920845.1
   Rhea 23688, 23689; KEGG R01244; MetaNetX MNXR95443

8. Hypoxanthine dehydrogenase, EC 1.17.1.4
   H2O + Hypoxanthine + NAD+ -> H+ + NADH + Xanthine  (cytosol)
   Genes: WP_079228387.1 or WP_079229026.1 or WP_079229029.1 or WP_079229030.1 or (WP_079229066.1 and WP_079229067.1)
   Rhea 24670, 24671; KEGG R01768; MetaNetX MNXR100747

9. Xanthine dehydrogenase, EC 1.17.1.4
   H2O + NAD+ + Xanthine -> H+ + NADH + Urate  (cytosol)
   Genes: WP_079228387.1 or WP_079229026.1 or WP_079229030.1 or (WP_079229066.1 and WP_079229067.1)
   Rhea 16669, 16670; KEGG R02103; MetaNetX MNXR105225

10. Xanthine phosphoribosyltransferase, EC 2.4.2.22, 2.4.2.8
   5-Phospho-alpha-D-ribose 1-diphosphate + Xanthine -> Diphosphate + Xanthosine 5'-phosphate  (cytosol)
   Genes: WP_003253535.1 or WP_054887476.1 or WP_079230351.1
   Rhea 10800, 10801; KEGG R02142; MetaNetX MNXR105243

11. 5'-nucleotidase (XMP), EC 3.1.3.5
   H2O + Xanthosine 5'-phosphate -> Phosphate + Xanthosine  (cytosol)
   Genes: WP_079229444.1
   Rhea 28530, 28531; KEGG R02719; MetaNetX MNXR102029

12. Xanthosine hydrolase, EC 3.2.2.1
   H2O + Xanthosine -> D-Ribose + Xanthine  (cytosol)
   Genes: WP_079228839.1
   Rhea 27994, 27995; KEGG R02143; MetaNetX MNXR105245

13. Hypoxanthine phosphoribosyltransferase (Hypoxanthine), EC 2.4.2.8
   Hypoxanthine + 5-Phospho-alpha-D-ribose 1-diphosphate -> IMP + Diphosphate  (cytosol)
   Genes: WP_054887476.1
   Rhea 17973, 17974; KEGG R01132; MetaNetX MNXR100752

14. 5'-nucleotidase (IMP), EC 3.1.3.5, 3.1.3.99
   H2O + IMP -> Inosine + Phosphate  (cytosol)
   Genes: WP_079229444.1 or WP_079230440.1
   Rhea 27718, 27719; KEGG R01126; MetaNetX MNXR102030

15. Inosine hydrolase, EC 3.2.2.1, 3.2.2.2, 3.2.2.8
   H2O + Inosine -> Hypoxanthine + D-Ribose  (cytosol)
   Genes: WP_079228839.1
   Rhea 16657, 16658; KEGG R01770; MetaNetX MNXR100844

16. Adenine phosphoribosyltransferase, EC 2.4.2.7, 2.4.2.8
   Adenine + 5-Phospho-alpha-D-ribose 1-diphosphate -> AMP + Diphosphate  (cytosol)
   Genes: WP_009683910.1
   Rhea 16609, 16610; KEGG R00190; MetaNetX MNXR95482

17. Purine-nucleoside phosphorylase (Adenosine), EC 2.4.2.1
   Adenosine + Phosphate <-> Adenine + Alpha-D-Ribose 1-phosphate  (cytosol)
   Genes: WP_079230103.1
   Rhea 27642, 27643; KEGG R01561; MetaNetX MNXR103343

18. Ap4A synthetase, EC 2.7.7
   2 ATP + H+ -> P1,P4-Bis(5'-adenosyl) tetraphosphate + Diphosphate  (cytosol)
   Genes: WP_079228132.1 or WP_079229488.1
   Rhea 34935, 34936; MetaNetX MNXR95858

19. Ap4A hydrolase, EC 3.6.1.41
   P1,P4-Bis(5'-adenosyl) tetraphosphate + H2O -> 2 ADP + 2 H+  (cytosol)
   Genes: WP_079226317.1
   Rhea 24252, 24253; KEGG R00125; MetaNetX MNXR95856

20. ATP amine hydrolysis (spontaneous), EC 3.5.4.17, 3.5.4.18
   ATP + H2O + H+ -> ITP + Ammonium  (cytosol)
   Genes: none (spontaneous)
   Rhea 13037, 13038; KEGG R00088; MetaNetX MNXR96130

21. Adentylate kinase (ITP)
   AMP + ITP <-> ADP + IDP  (cytosol)
   Genes: WP_028691565.1
   Rhea 29867, 29868; MetaNetX MNXR95453

22. Nucleoside-triphosphatase (ITP), EC 3.6.1.5
   H2O + ITP -> H+ + IDP + Phosphate  (cytosol)
   Genes: WP_027920739.1
   Rhea 28330, 28331; KEGG R00719; MetaNetX MNXR100892

23. Nucleoside triphosphate pyrophosphorylase (itp), EC 3.6.1.-, 3.6.1.8, 3.6.1.9
   H2O + ITP -> H+ + IMP + Diphosphate  (cytosol)
   Genes: WP_027920977.1
   Rhea 29399, 29400; KEGG R00720; MetaNetX MNXR102056

24. Cytosine deaminase, EC 3.5.4.1
   Cytosine + H2O + H+ -> Ammonium + Uracil  (cytosol)
   Genes: WP_027920140.1 or WP_079227702.1 or WP_079228557.1
   Rhea 20605, 20606; KEGG R00974; MetaNetX MNXR96927

25. Uracil phosphoribosyltransferase, EC 2.4.2.9
   5-Phospho-alpha-D-ribose 1-diphosphate + Uracil -> Diphosphate + UMP  (cytosol)
   Genes: WP_079229737.1 or WP_079229988.1
   Rhea 13017, 13018; KEGG R00966; MetaNetX MNXR105142

26. 5'-nucleotidase (UMP), EC 3.1.3.5
   H2O + UMP -> Phosphate + Uridine  (cytosol)
   Genes: WP_079229444.1
   Rhea 29359, 29360; KEGG R00963; MetaNetX MNXR102032

27. UMP kinase, EC 2.7.4.14, 2.7.4.22, 2.7.4.4
   ATP + UMP <-> ADP + UDP  (cytosol)
   Genes: WP_027920035.1 or WP_079226952.1
   Rhea 24400, 24401; KEGG R00158; MetaNetX MNXR105118

28. Cytidylate kinase (CMP), EC 2.7.4.14, 2.7.4.25
   ATP + CMP <-> ADP + CDP  (cytosol)
   Genes: WP_079226952.1
   Rhea 11600, 11601; KEGG R00512; MetaNetX MNXR97047

29. CDP phosphohydrolase, EC 3.6.1.5, 3.6.1.6
   CDP + H2O -> CMP + H+ + Phosphate  (cytosol)
   Genes: WP_079230030.1
   KEGG R00514; MetaNetX MNXR96559

30. Nucleoside-diphosphate kinase (ATP:CDP), EC 2.7.4.6
   ATP + CDP <-> ADP + CTP  (cytosol)
   Genes: WP_008092560.1 or WP_028691565.1
   Rhea 25237, 25238; KEGG R00570; MetaNetX MNXR101936

31. Nucleoside-triphosphatase (CTP), EC 3.6.1.15, 3.6.1.5
   CTP + H2O -> CDP + H+ + Phosphate  (cytosol)
   Genes: WP_027920739.1 or WP_060507689.1
   Rhea 29387, 29388; KEGG R00569; MetaNetX MNXR102045

32. Ribonucleoside-diphosphate reductase (CDP), EC 1.17.4.1
   CDP + Reduced thioredoxin -> DCDP + H2O + Oxidized thioredoxin  (cytosol)
   Genes: WP_079226859.1 or (WP_027918055.1 and WP_027918056.1 and WP_027920865.1) or (WP_027918055.1 and WP_027918056.1 and WP_079226368.1) or (WP_027918055.1 and WP_027918056.1 and WP_079230038.1)
   KEGG R02024; MetaNetX MNXR104064

33. Cytidylate kinase (dCMP), EC 2.7.4.13, 2.7.4.14, 2.7.4.25
   ATP + DCMP <-> ADP + DCDP  (cytosol)
   Genes: WP_079226952.1
   Rhea 25094, 25095; KEGG R01665; MetaNetX MNXR97053

34. Nucleoside-diphosphate kinase (ATP:dCDP), EC 2.7.4.6
   ATP + DCDP <-> ADP + DCTP  (cytosol)
   Genes: WP_008092560.1 or WP_028691565.1
   Rhea 27678, 27679; KEGG R02326; MetaNetX MNXR101939

35. DCTP deaminase, EC 3.5.4.13
   DCTP + H2O + H+ -> DUTP + Ammonium  (cytosol)
   Genes: WP_012313046.1
   Rhea 22680, 22681; KEGG R02325; MetaNetX MNXR97201

36. DUTP diphosphatase, EC 3.6.1.-, 3.6.1.23, 3.6.1.9
   DUTP + H2O -> DUMP + H+ + Diphosphate  (cytosol)
   Genes: WP_079230328.1
   Rhea 10248, 10249; KEGG R02100; MetaNetX MNXR97822

37. 5'-nucleotidase (dUMP), EC 3.1.3.5, 3.1.3.89
   DUMP + H2O -> Deoxyuridine + Phosphate  (cytosol)
   Genes: WP_079229444.1
   Rhea 29355, 29356; KEGG R02102; MetaNetX MNXR102028

38. Thymidylate synthase, EC 2.1.1.45
   DUMP + 5,10-Methylenetetrahydrofolate -> 7,8-Dihydrofolate + DTMP  (cytosol)
   Genes: WP_079230091.1
   Rhea 12104, 12105; KEGG R02101; MetaNetX MNXR104889

39. DTMP kinase, EC 2.7.4.12, 2.7.4.13, 2.7.4.9
   ATP + DTMP <-> ADP + DTDP  (cytosol)
   Genes: WP_079227056.1 or WP_079228194.1
   Rhea 13517, 13518; KEGG R02094; MetaNetX MNXR97804

40. Nucleoside-diphosphate kinase (ATP:dTDP), EC 2.7.4.6
   ATP + DTDP <-> ADP + DTTP  (cytosol)
   Genes: WP_008092560.1 or WP_028691565.1
   Rhea 27682, 27683; KEGG R02093; MetaNetX MNXR101937

41. Nucleoside triphosphate pyrophosphorylase (dttp), EC 3.6.1.19, 3.6.1.9
   DTTP + H2O -> DTMP + H+ + Diphosphate  (cytosol)
   Genes: WP_079226868.1 or WP_079227051.1 or WP_079229616.1 or WP_079229844.1
   Rhea 28534, 28535; KEGG R11323; MetaNetX MNXR97809

42. 5'-nucleotidase (dTMP), EC 3.1.3.35, 3.1.3.5, 3.1.3.89
   DTMP + H2O -> Phosphate + Thymidine  (cytosol)
   Genes: WP_079229444.1
   Rhea 11080, 11081; KEGG R01569; MetaNetX MNXR102035

43. Thymidine kinase (ATP:thymidine), EC 2.7.1.145, 2.7.1.21
   ATP + Thymidine -> ADP + DTMP + H+  (cytosol)
   Rhea 19129, 19130; KEGG R01567; MetaNetX MNXR104885

44. Uridylate kinase (dUMP), EC 2.7.4.13, 2.7.4.4, 2.7.4.9
   ATP + DUMP <-> ADP + DUDP  (cytosol)
   Genes: WP_027920035.1 or WP_079227056.1
   Rhea 30655, 30656; KEGG R02098; MetaNetX MNXR105160

45. Nucleoside-diphosphate kinase (ATP:dUDP), EC 2.7.4.6
   ATP + DUDP <-> ADP + DUTP  (cytosol)
   Genes: WP_008092560.1 or WP_028691565.1
   Rhea 28582, 28583; KEGG R02331; MetaNetX MNXR101938

46. Nucleoside triphosphate pyrophosphorylase (dctp), EC 3.6.1.12, 3.6.1.65, 3.6.1.9
   DCTP + H2O -> DCMP + H+ + Diphosphate  (cytosol)
   Genes: WP_079226767.1 or WP_079226868.1 or WP_079228718.1 or WP_079229844.1
   Rhea 22636, 22637; KEGG R01668; MetaNetX MNXR97203

47. 5'-nucleotidase (dCMP), EC 3.1.3.5, 3.1.3.89
   DCMP + H2O -> Deoxycytidine + Phosphate  (cytosol)
   Genes: WP_079229444.1
   Rhea 29363, 29364; KEGG R01664; MetaNetX MNXR102033

48. Ribonucleoside-diphosphate reductase (CDP) (glutaredoxin)
   CDP + Glutaredoxin (reduced) -> DCDP + Glutaredoxin (oxidized) + H2O  (cytosol)
   Genes: WP_027918973.1 or WP_079227364.1
   MetaNetX MNXR104065

49. Nucleoside triphosphate pyrophosphorylase (ctp), EC 3.6.1.65, 3.6.1.8, 3.6.1.9
   CTP + H2O -> CMP + H+ + Diphosphate  (cytosol)
   Genes: WP_079226767.1 or WP_079226868.1 or WP_079228718.1
   Rhea 27762, 27763; KEGG R00515; MetaNetX MNXR102053

50. Diguanylate cyclase
   2 GTP -> 2 Diphosphate + Cyclic diguanosine monophosphate  (cytosol)
   Genes: WP_079226295.1 or WP_079226729.1 or WP_079226829.1 or WP_079226830.1 or WP_079227121.1 or WP_079227240.1 or WP_079227577.1 or WP_079227971.1 or WP_079227982.1 or WP_079228880.1 or WP_079229129.1 or WP_079229791.1 or WP_079229857.1 or WP_079230287.1 or WP_079230429.1 or WP_237772708.1
   MetaNetX MNXR97353

51. GTP amine hydrolysis (spontaneous)
   GTP + H2O + H+ -> Ammonium + XTP  (cytosol)
   Genes: none (spontaneous)
   MetaNetX MNXR100459

52. Nucleoside triphosphate pyrophosphorylase (xtp), EC 3.6.1.-, 3.6.1.66
   H2O + XTP -> H+ + Diphosphate + Xanthosine 5'-phosphate  (cytosol)
   Genes: WP_027920977.1
   Rhea 28610, 28611; KEGG R02720; MetaNetX MNXR102051

53. Guanylate cyclase, EC 4.6.1.1, 4.6.1.2
   GTP -> 3',5'-Cyclic GMP + Diphosphate  (cytosol)
   Genes: WP_079226249.1 or WP_079228353.1 or WP_079229174.1 or WP_079229489.1 or WP_079230178.1 or WP_079230204.1 or WP_079230467.1
   Rhea 13665, 13666; KEGG R00434; MetaNetX MNXR100463

54. 3',5'-cyclic-nucleotide phosphodiesterase, EC 3.1.4.17, 3.1.4.35
   3',5'-Cyclic GMP + H2O -> GMP + H+  (cytosol)
   Genes: WP_079226666.1 or WP_079226820.1 or WP_079226945.1 or WP_079227917.1
   Rhea 16957, 16958; KEGG R01234; MetaNetX MNXR100078

55. Guanylate kinase (GMP:ATP), EC 2.7.4.8
   ATP + GMP <-> ADP + GDP  (cytosol)
   Genes: WP_079230324.1
   Rhea 20780, 20781; KEGG R00332; MetaNetX MNXR100144

56. 5'-nucleotidase (GMP), EC 3.1.3.5
   GMP + H2O -> Guanosine + Phosphate  (cytosol)
   Genes: WP_079229444.1 or WP_079230440.1
   Rhea 27714, 27715; KEGG R01227; MetaNetX MNXR100381

57. Guanine deaminase, EC 3.5.4.3
   Guanine + H2O + H+ -> Ammonium + Xanthine  (cytosol)
   Genes: WP_079227750.1 or WP_079229069.1
   Rhea 14665, 14666; KEGG R01676; MetaNetX MNXR100464

58. Guanine phosphoribosyltransferase, EC 2.4.2.22, 2.4.2.7, 2.4.2.8
   Guanine + 5-Phospho-alpha-D-ribose 1-diphosphate -> GMP + Diphosphate  (cytosol)
   Genes: WP_054887476.1
   Rhea 25424, 25425; KEGG R01229; MetaNetX MNXR100409

59. Linear diguanylate phosphodiesterase
   5-Phosphoguanylyl(3->5)guanosine + H2O -> 2 GMP + H+  (cytosol)
   MetaNetX MNXR101036

60. Nucleoside diphosphatase  GDP, EC 3.6.1.42, 3.6.1.5, 3.6.1.6
   GDP + H2O -> GMP + H+ + Phosphate  (cytosol)
   Genes: WP_060485527.1 or WP_079230030.1
   Rhea 22156, 22157; KEGG R00328; MetaNetX MNXR101928

61. Nucleoside diphosphatase  UDP, EC 3.1.3.2, 3.6.1.5, 3.6.1.6, 3.6.1.9
   H2O + UDP -> H+ + Phosphate + UMP  (cytosol)
   Genes: WP_079230030.1
   KEGG R00155; MetaNetX MNXR101931

62. Nucleoside-diphosphate kinase (ATP:GDP), EC 2.7.4.6
   ATP + GDP <-> ADP + GTP  (cytosol)
   Genes: WP_008092560.1 or WP_028691565.1
   Rhea 27686, 27687; KEGG R00330; MetaNetX MNXR96119

63. Nucleoside-diphosphate kinase (ATP:UDP), EC 2.7.4.6
   ATP + UDP <-> ADP + UTP  (cytosol)
   Genes: WP_008092560.1 or WP_028691565.1
   Rhea 25098, 25099; KEGG R00156; MetaNetX MNXR101935

64. Nucleoside triphosphate pyrophosphorylase (utp), EC 3.6.1.8, 3.6.1.9
   H2O + UTP -> H+ + Diphosphate + UMP  (cytosol)
   Genes: WP_079226868.1 or WP_079227051.1 or WP_079229616.1
   Rhea 29395, 29396; KEGG R00662; MetaNetX MNXR102055

65. Nicotinate-nucleotide adenylyltransferase, EC 2.7.7.1, 2.7.7.18
   ATP + H+ + Nicotinate D-ribonucleotide -> Deamino-NAD+ + Diphosphate  (cytosol)
   Genes: WP_079226405.1
   Rhea 22860, 22861; KEGG R03005; MetaNetX MNXR101978

66. 5'-nucleotidase (CMP), EC 3.1.3.5, 3.1.3.91
   CMP + H2O -> Cytidine + Phosphate  (cytosol)
   Genes: WP_079229444.1
   Rhea 29367, 29368; KEGG R00511; MetaNetX MNXR102034

67. 5'-nucleotidase (AMP), EC 3.1.3.5
   AMP + H2O -> Adenosine + Phosphate  (cytosol)
   Genes: WP_079228797.1 or WP_079229444.1 or WP_079230440.1
   Rhea 29375, 29376; KEGG R00183; MetaNetX MNXR102037

68. Adenosine deaminase, EC 3.5.4.4
   Adenosine + H2O + H+ -> Inosine + Ammonium  (cytosol)
   Genes: WP_027920140.1 or WP_027920845.1
   Rhea 24408, 24409; KEGG R01560; MetaNetX MNXR95432

69. Adenosine kinase, EC 2.7.1.20, 2.7.1.74
   Adenosine + ATP -> ADP + AMP + H+  (cytosol)
   Genes: WP_028691565.1
   Rhea 20824, 20825; KEGG R00185; MetaNetX MNXR95456

70. Nucleoside-triphosphatase (GTP), EC 3.6.1.15, 3.6.1.5, 3.6.5.1, 3.6.5.2, 3.6.5.3, 3.6.5.4, 3.6.5.5, 3.6.5.6
   GTP + H2O -> GDP + H+ + Phosphate  (cytosol)
   Genes: WP_027920739.1 or WP_060510652.1 or WP_079228909.1 or WP_079229782.1 or WP_079230281.1 or WP_079230461.1 or WP_079230469.1 or WP_079230503.1 or (WP_010951775.1 and WP_079228909.1 and WP_079230021.1)
   Rhea 19669, 19670; KEGG R00335; MetaNetX MNXR102043

71. Nucleoside triphosphate pyrophosphorylase (gtp), EC 3.6.1.-, 3.6.1.8, 3.6.1.9
   GTP + H2O -> GMP + H+ + Diphosphate  (cytosol)
   Genes: WP_079226647.1 or WP_079226767.1 or WP_079226868.1
   Rhea 29391, 29392; KEGG R00426; MetaNetX MNXR102052

72. Nucleoside triphosphate pyrophosphorylase (atp), EC 3.6.1.8, 3.6.1.9
   ATP + H2O -> AMP + H+ + Diphosphate  (cytosol)
   Genes: WP_079226868.1 or WP_079228383.1
   Rhea 14245, 14246; KEGG R00087; MetaNetX MNXR102054

73. Nucleoside triphosphate tripolyhydrolase
   GTP + H2O -> Guanosine + Inorganic triphosphate  (cytosol)
   Genes: WP_079227125.1
   Rhea 30559, 30560; MetaNetX MNXR102058

74. Ribonucleoside-diphosphate reductase (ADP), EC 1.17.4.1
   ADP + Reduced thioredoxin -> DADP + H2O + Oxidized thioredoxin  (cytosol)
   Genes: WP_079226859.1 or (WP_027918055.1 and WP_027918056.1 and WP_027920865.1) or (WP_027918055.1 and WP_027918056.1 and WP_079226368.1) or (WP_027918055.1 and WP_027918056.1 and WP_079230038.1)
   KEGG R02017; MetaNetX MNXR104060

75. Deoxyadenylate kinase, EC 2.7.4.11, 2.7.4.13, 2.7.4.3
   ATP + DAMP <-> ADP + DADP  (cytosol)
   Genes: WP_028691565.1
   Rhea 23100, 23101; KEGG R01547; MetaNetX MNXR96117

76. Nucleoside-diphosphate kinase (ATP:dADP), EC 2.7.4.6
   ATP + DADP <-> ADP + DATP  (cytosol)
   Genes: WP_008092560.1 or WP_028691565.1
   Rhea 27674, 27675; KEGG R01137; MetaNetX MNXR101940

77. DATP amine hydrolysis (spontaneous)
   DATP + H2O + H+ -> DITP(4-) + Ammonium  (cytosol)
   Genes: none (spontaneous)
   MetaNetX MNXR97174

78. Nucleoside triphosphate pyrophosphorylase (ditp), EC 3.6.1.-, 3.6.1.66
   DITP(4-) + H2O -> DIMP C10H12N4O7P + H+ + Diphosphate  (cytosol)
   Genes: WP_027920977.1
   Rhea 28342, 28343; KEGG R03531; MetaNetX MNXR102050

79. 5'-nucleotidase (dIMP)
   DIMP C10H12N4O7P + H2O -> Deoxyinosine + Phosphate  (cytosol)
   Genes: WP_079229444.1 or WP_079230440.1
   Rhea 29383, 29384; MetaNetX MNXR102031

80. Nucleoside triphosphate pyrophosphorylase (datp), EC 3.6.1.19, 3.6.1.9
   DATP + H2O -> DAMP + H+ + Diphosphate  (cytosol)
   Genes: WP_079226868.1 or WP_079229844.1
   Rhea 28334, 28335; MetaNetX MNXR97173

81. 5'-nucleotidase (dAMP), EC 3.1.3.5, 3.1.3.89
   DAMP + H2O -> Deoxyadenosine + Phosphate  (cytosol)
   Genes: WP_079229444.1
   Rhea 29371, 29372; KEGG R02088; MetaNetX MNXR102036

82. Deoxyadenosine deaminase, EC 3.5.4.4
   Deoxyadenosine + H2O + H+ -> Deoxyinosine + Ammonium  (cytosol)
   Genes: WP_027920845.1
   Rhea 28190, 28191; KEGG R02556; MetaNetX MNXR97076

83. Ribonucleoside-diphosphate reductase (ADP) (glutaredoxin)
   ADP + Glutaredoxin (reduced) -> DADP + Glutaredoxin (oxidized) + H2O  (cytosol)
   Genes: WP_027918973.1 or WP_079227364.1
   MetaNetX MNXR104061

84. Ribonucleoside-diphosphate reductase (GDP), EC 1.17.4.1
   GDP + Reduced thioredoxin -> DGDP + H2O + Oxidized thioredoxin  (cytosol)
   Genes: WP_079226859.1 or (WP_027918055.1 and WP_027918056.1 and WP_027920865.1) or (WP_027918055.1 and WP_027918056.1 and WP_079226368.1) or (WP_027918055.1 and WP_027918056.1 and WP_079230038.1)
   KEGG R02019; MetaNetX MNXR104062

85. Deoxyguanylate kinase (dGMP:ATP), EC 2.7.4.12, 2.7.4.13, 2.7.4.8
   ATP + DGMP <-> ADP + DGDP  (cytosol)
   Genes: WP_079230324.1
   Rhea 12697, 12698; KEGG R02090; MetaNetX MNXR97320

86. Nucleoside-diphosphate kinase (ATP:dGDP), EC 2.7.4.6
   ATP + DGDP <-> ADP + DGTP  (cytosol)
   Genes: WP_008092560.1 or WP_028691565.1
   Rhea 27690, 27691; KEGG R01857; MetaNetX MNXR96118

87. Nucleoside triphosphate pyrophosphorylase (dgtp), EC 3.6.1.-, 3.6.1.19, 3.6.1.9
   DGTP + H2O -> DGMP + H+ + Diphosphate  (cytosol)
   Genes: WP_079226647.1 or WP_079226767.1 or WP_079226868.1
   Rhea 28362, 28363; KEGG R01855; MetaNetX MNXR102049

88. 5'-nucleotidase (dGMP), EC 3.1.3.5, 3.1.3.89
   DGMP + H2O -> Deoxyguanosine + Phosphate  (cytosol)
   Genes: WP_079229444.1 or WP_079230440.1
   Rhea 29379, 29380; KEGG R01968; MetaNetX MNXR102038

89. Nucleoside triphosphate tripolyhydrolase, EC 3.1.5.1
   DGTP + H2O -> Deoxyguanosine + Inorganic triphosphate  (cytosol)
   Genes: WP_079227125.1
   Rhea 15193, 15194; KEGG R01856; MetaNetX MNXR102057

90. Ribonucleoside-diphosphate reductase (GDP) (glutaredoxin)
   GDP + Glutaredoxin (reduced) -> DGDP + Glutaredoxin (oxidized) + H2O  (cytosol)
   Genes: WP_027918973.1 or WP_079227364.1
   MetaNetX MNXR104063

91. Ribonucleoside-diphosphate reductase (UDP), EC 1.17.4.1
   Reduced thioredoxin + UDP -> DUDP + H2O + Oxidized thioredoxin  (cytosol)
   Genes: WP_079226859.1 or (WP_027918055.1 and WP_027918056.1 and WP_027920865.1) or (WP_027918055.1 and WP_027918056.1 and WP_079226368.1) or (WP_027918055.1 and WP_027918056.1 and WP_079230038.1)
   KEGG R02018; MetaNetX MNXR104066

92. Ribonucleoside-diphosphate reductase (UDP) (glutaredoxin)
   Glutaredoxin (reduced) + UDP -> DUDP + Glutaredoxin (oxidized) + H2O  (cytosol)
   Genes: WP_027918973.1 or WP_079227364.1
   MetaNetX MNXR104067

Genes: WP_027920140.1, WP_027920845.1, WP_028691565.1, WP_027919985.1, WP_079226249.1, WP_079230374.1, WP_027917604.1, WP_079228718.1, WP_079228819.1, WP_079229936.1, WP_009683910.1, WP_027917749.1, WP_079226317.1, WP_079228132.1, WP_079229488.1, WP_079230030.1, WP_079227702.1, WP_079228557.1, WP_079226952.1, WP_012313046.1, WP_079230324.1, WP_079226295.1, WP_079226729.1, WP_079226829.1, WP_079226830.1, WP_079227121.1, WP_079227240.1, WP_079227577.1, WP_079227971.1, WP_079227982.1, WP_079228880.1, WP_079229129.1, WP_079229791.1, WP_079229857.1, WP_079230287.1, WP_079230429.1, WP_237772708.1, WP_079227056.1, WP_079228194.1, WP_079230328.1, WP_079228353.1, WP_079229174.1, WP_079229489.1, WP_079230178.1, WP_079230204.1, WP_079230467.1, WP_079227750.1, WP_079229069.1, WP_054887476.1, WP_079228387.1, WP_079229026.1, WP_079229029.1, WP_079229030.1, WP_079229066.1, WP_079229067.1, WP_079228839.1, WP_060485527.1, WP_008092560.1, WP_079226405.1, WP_079229444.1, WP_079230440.1, WP_079228797.1, WP_027920739.1, WP_060510652.1, WP_079228909.1, WP_079229782.1, WP_079230281.1, WP_079230461.1, WP_079230469.1, WP_079230503.1, WP_010951775.1, WP_079230021.1, WP_060507689.1, WP_079226647.1, WP_079226767.1, WP_079226868.1, WP_027920977.1, WP_079229844.1, WP_079228383.1, WP_079227051.1, WP_079229616.1, WP_079227125.1, WP_079227619.1, WP_079229935.1, WP_079226666.1, WP_079226820.1, WP_079226945.1, WP_079227917.1, WP_079230103.1, WP_079226859.1, WP_027918055.1, WP_027918056.1, WP_027920865.1, WP_079226368.1, WP_079230038.1, WP_027918973.1, WP_079227364.1, WP_079230091.1, WP_027920035.1, WP_079229737.1, WP_079229988.1, WP_003253535.1, WP_079230351.1